Ramlibacter (asaldivar93/cobra): Reactions with no subsystem (part 1 of 6)
Organism: an organism or community that the file does not name
1116 reactions and 2565 genes.

reaction | equation | compartment | EC | gene rule | PMID
_5_FORMYL_THF_CYCLO_LIGASE_RXN_Raer | ATP + 5-Formyltetrahydrofolate => 5,10-Methenyltetrahydrofolate + ADP + Phosphate | cytosol | - | YER183C or AT5G13050 or G-7102 or EG11158 | -
_METHYLENETHFDEHYDROG_NADP_RXN_Raer | 5,10-Methylenetetrahydrofolate + NADP+ <=> 5,10-Methenyltetrahydrofolate + NADPH | cytosol | - | G-12417 or G-161 or G-3001 or G-3106 or G-6721 or HS02138 or G-55159 or EG10328 | -
_METHENYLTHFCYCLOHYDRO_RXN_Raer | 5,10-Methenyltetrahydrofolate + H2O <=> 10-Formyltetrahydrofolate + PROTON cy | cytosol | - | G-12417 or G-161 or G-3003 or G-3106 or G-6721 or HS02138 or G-55159 or HS00858 or EG10328 | -
_GART_RXN_Raer | N1-(5-Phospho-D-ribosyl)glycinamide + 10-Formyltetrahydrofolate <=> N2-Formyl-N1-(5-phospho-D-ribosyl)glycinamide + PROTON cy + 5,6,7,8-Tetrahydrofolate | cytosol | - | YDR408C or HS08358 or EG10799 | -
_FGAMSYN_RXN_Raer | ATP + N2-Formyl-N1-(5-phospho-D-ribosyl)glycinamide + L-Glutamine + H2O <=> PROTON cy + L-Glutamate + ADP + Phosphate + Phosphoribosylformylglycineamidine | cytosol | - | YGR061C or HS11329 or EG10797 | -
_AIRS_RXN_Raer | ATP + Phosphoribosylformylglycineamidine <=> PROTON cy + ADP + Phosphate + 5-Aminoimidazole ribonucleotide | cytosol | - | YGL234W or HS08358 or EG10798 | -
_RXN0_742_Raer | 5-Aminoimidazole ribonucleotide + ATP + Bicarbonate => 2 PROTON cy + 5-phosphoribosyl-5-carboxyaminoimidazole + ADP + Phosphate | cytosol | - | EG10796 | -
_RXN0_743_Raer | 5-phosphoribosyl-5-carboxyaminoimidazole => 5-amino-1-(5-phospho-D-ribosyl)imidazole-4-carboxylate | cytosol | - | EG10793 | -
_SAICARSYN_RXN_Raer | ATP + 5-amino-1-(5-phospho-D-ribosyl)imidazole-4-carboxylate + 1-deoxy-1-(N6-lysino)-D-fructose => PROTON cy + ADP + Phosphate + (S)-2-[5-Amino-1-(5-phospho-D-ribosyl)imidazole-4-carboxamido]succinate | cytosol | - | YAR015W or HS05155 or EG10791 | -
_15120_RXN_Raer | 5,10-Methylenetetrahydrofolate + PROTON cy + NADH <=> 5-Methyltetrahydrofolate + NAD+ | cytosol | - | AT3G59970 or AT2G44160 or G-34525 or G-34526 or G-34527 or G-34524 or G-34521 or G-34520 or EG10585 | -
_HOMOCYSMETB12_RXN_Raer | 5-Methyltetrahydrofolate + L-Homocysteine => L-Methionine + 5,6,7,8-Tetrahydrofolate | cytosol | - | G-80661 or G-80662 or G-80663 or G-7001 or G18NG-11090 or HS04076 or G-58242 or EG10587 | -
_RXN0_1342_Raer | (S)-S-adenosyl-L-methionine + a 7-aminomethyl-7-deazaguanine at position 34 of a tRNA containing GUN anticodon <=> an epoxyqueuosine at position 34 of a tRNA containing GUN anticodon + Adenine + L-Methionine + PROTON cy | cytosol | - | G12WB-2964 or EG10812 | -
_ADENPHOSPHOR_RXN_Raer | Adenine + Alpha-D-Ribose 1-phosphate <=> Adenosine + Phosphate | cytosol | - | G-44359 or EG10222 or EG12159 | -
_ADENODEAMIN_RXN_Raer | Adenosine + H2O + PROTON cy => Inosine + Ammonia | cytosol | - | HS02191 or EG10030 | -
_INOPHOSPHOR_RXN_Raer | Inosine + Phosphate <=> Hypoxanthine + Alpha-D-Ribose 1-phosphate | cytosol | - | HS02151 or G85 or EG10222 or EG12159 | -
_HYPOXANPRIBOSYLTRAN_RXN_Raer | Hypoxanthine + 5-Phospho-alpha-D-ribose 1-diphosphate => IMP + Diphosphate | cytosol | - | HS09275 or AT1G71750 or G-12186 or YDR399W or EG20098 or EG10414 | -
_IMP_DEHYDROG_RXN_Raer | IMP + H2O + NAD+ <=> (9-D-Ribosylxanthine)-5'-phosphate + NADH + PROTON cy | cytosol | - | IMPDH or HS02896 or HS11242 or EG10421 | -
_DIHYDROFOLATEREDUCT_RXN_Raer | 7,8-Dihydrofolate + NADPH + PROTON cy => 5,6,7,8-Tetrahydrofolate + NADP+ | cytosol | - | G-215 or G-7081 or G-15526 or HS17108 or HS09699 or G6862 or EG10326 | -
_GLYOHMETRANS_RXN_Raer | Glycine + 5,10-Methylenetetrahydrofolate + H2O <=> L-Serine + 5,6,7,8-Tetrahydrofolate | cytosol | - | G-162 or G-3267 or G-3321 or G-6541 or YBR263W or YLR058C or AT4G37930 or HS00049 or HS01069 or EG10408 | -
_SERINE__GLYOXYLATE_AMINOTRANSFERASE_RXN_Raer | Glyoxylate + L-Serine <=> Hydroxypyruvate + Glycine | cytosol | - | G-3301 or G-3286 | -
_GCVMULTI_RXN_Raer | Glycine + NAD+ + 5,6,7,8-Tetrahydrofolate => Ammonia + CO2 + 5,10-Methylenetetrahydrofolate + NADH | cytosol | - | EG10543 or EG11810 or EG10371 or EG11442 or G-9891 or G-9892 or G-9893 or G-9894 or AT2G35370 or AT2G35120 or HS06771 or HS07223 or HS00622 or HS01727 | - Closed in the default model.
_THYMIDYLATESYN_RXN_Raer | DUMP + 5,10-Methylenetetrahydrofolate => 7,8-Dihydrofolate + DTMP | cytosol | - | G-15526 or G-7081 or G-11142 or G185E-7013 or HS11096 or EG11002 | -
_DIHYDROFOLATESYNTH_RXN_Raer | L-Glutamate + 4-{[(2-amino-4-oxo-3,4,7,8-tetrahydropteridin-6-yl)methyl]amino}benzoate + ATP <=> PROTON cy + 7,8-Dihydrofolate + Phosphate + ADP | cytosol | - | AT5G41480 or HS06237 or EG10327 | -
_PEPDEPHOS_RXN_Raer | PROTON cy + Phosphoenolpyruvate + ADP => Pyruvate + ATP | cytosol | - | G-3769 or G-3768 or G-9182 or G-9933 or G-9971 or HS07088 or HS00906 or SYNPCC7942_0098 or EG10804 or EG10803 | -
_DIHYDRODIPICSYN_RXN_Raer | Pyruvate + L-Aspartate 4-semialdehyde => (2S,4S)-4-hydroxy-2,3,4,5-tetrahydrodipicolinate(2-) + H2O + PROTON cy | cytosol | - | G-4942 or G-5065 or GM-DAPA or BSU16770 or EG10205 | -
_RXN_14014_Raer | (2S,4S)-4-hydroxy-2,3,4,5-tetrahydrodipicolinate(2-) + NADH + PROTON cy => (2S)-2,3,4,5-tetrahydropyridine-2,6-dicarboxylate + NAD+ + H2O | cytosol | - | G-5068 or G-4943 or G185E-7022 or EG10206 | -
_TETHYDPICSUCC_RXN_Raer | H2O + (2S)-2,3,4,5-tetrahydropyridine-2,6-dicarboxylate + Succinyl-CoA => N-Succinyl-2-L-amino-6-oxoheptanedioate + CoA | cytosol | - | EG10207 | -
_SUCCINYLDIAMINOPIMTRANS_RXN_Raer | L-Glutamate + N-Succinyl-2-L-amino-6-oxoheptanedioate => 2-Oxoglutarate + N-Succinyl-LL-2,6-diaminoheptanedioate | cytosol | - | G-5001 or EG10946 or EG10066 | -
_ACETYLORNTRANSAM_RXN_Raer | L-Glutamate + N-Acetyl-L-glutamate 5-semialdehyde <=> N2-Acetyl-L-ornithine + 2-Oxoglutarate | cytosol | - | G-292 or YOL140W or G-8985 or EG10361 or G6944 or EG10066 | -
_ISOCITDEH_RXN_Raer | (+)-threo-isocitric acid + NADP+ <=> 2-Oxoglutarate + CO2 + NADPH | cytosol | - | EG10489 or G-9207 or G-12551 or AT1G65930 or G-10013 or G185E-7615 or HP0027 or YLR174W or HS06502 or HS00021 | -
_HISTAMINOTRANS_RXN_Raer | 3-(Imidazol-4-yl)-2-oxopropyl phosphate + L-Glutamate <=> L-Histidinol phosphate + 2-Oxoglutarate | cytosol | - | G-212 or G-276 or EG10446 | -
_BRANCHED_CHAINAMINOTRANSFERILEU_RXN_Raer | L-Glutamate + (S)-3-Methyl-2-oxopentanoate <=> L-Isoleucine + 2-Oxoglutarate | cytosol | - | G-9096 or YHR208W or G-9241 or G-9245 or EG10497 | -
_BRANCHED_CHAINAMINOTRANSFERLEU_RXN_Raer | L-Leucine + 2-Oxoglutarate <=> L-Glutamate + 4-Methyl-2-oxopentanoate | cytosol | - | G-9096 or YHR208W or G-9241 or EG11040 or EG10497 | -
_2KETO_4METHYL_PENTANOATE_DEHYDROG_RXN_Raer | 4-Methyl-2-oxopentanoate + CoA + NAD+ <=> Isovaleryl-CoA + CO2 + NADH | cytosol | - | HS11696 or HS11695 or HS11697 or G-9089 or G-9088 or G-9091 or G-9092 or HS01727 | -
_RXN0_2301_Raer | Isovaleryl-CoA + ETF-Oxidized + PROTON cy <=> 3-Methylbut-2-enoyl-CoA + ETF-Reduced | cytosol | - | G-12368 or G-9098 or EG11811 | -
_METHYLCROTONYL_COA_CARBOXYLASE_RXN_Raer | 3-Methylbut-2-enoyl-CoA + Bicarbonate + ATP <=> 3-Methylglutaconyl-CoA + ADP + Phosphate + PROTON cy | cytosol | - | HS01269 or HS05575 or G-12380 or G-12381 | -
_GAPOXNPHOSPHN_RXN_Raer | Glyceraldehyde 3-phosphate + Phosphate + NAD+ <=> PROTON cy + 3-Phospho-D-glyceroyl phosphate + NADH | cytosol | - | G-222 or G-200 or G-6981 or G-9865 or AT3G26650 or G-125 or G-9973 or G-10014 or G-14646 or HS03433 or HS02793 or EG10367 | -
_PHOSGLYPHOS_RXN_Raer | 3-Phospho-D-glyceroyl phosphate + ADP <=> 3-Phospho-D-glycerate + ATP | cytosol | - | G-399 or G-221 or G-201 or G-17677 or G-126 or G-10015 or HS10215 or HS02359 or EG10703 | -
_3PGAREARR_RXN_Raer | 3-Phospho-D-glycerate <=> D-Glycerate 2-phosphate | cytosol | - | G-202 or G-3786 or G-3787 or G-9857 or G-11105 or G-11106 or SYNPCC7942_0485 or EG12296 | -
_RXN_15513_Raer | 3-Phospho-D-glycerate <=> D-Glycerate 2-phosphate | cytosol | - | EG11699 or YKL152C or HS09121 or HS10286 or HS10491 or G-3784 | -
_2PGADEHYDRAT_RXN_Raer | D-Glycerate 2-phosphate <=> Phosphoenolpyruvate + H2O | cytosol | - | G-223 or G-203 or G-3282 or G-9181 or AT2G36530 or G-9856 or G-128 or G-9979 or G-11103 or HS01152 or HS10646 or HS03116 or YHR174W or SYNPCC7942_0639 or EG10258 | -
_PEPCARBOX_RXN_Raer | Phosphoenolpyruvate + Bicarbonate => Phosphate + Oxaloacetate | cytosol | - | G-41 or G-2883 or G-11098 or AT3G14940 or EG10756 | -
_MALATE_DEH_RXN_Raer | Oxaloacetate + NADH + PROTON cy <=> L-Malate + NAD+ | cytosol | - | G-3283 or G185E-5411 or G-9929 or HS07366 or AT5G09660 or AT1G53240 or AT2G22780 or G-15177 or G-15187 or AT3G47520 or HS00361 or G-17775 or EG10576 | -
_FUMHYDR_RXN_Raer | L-Malate <=> Fumarate + H2O | cytosol | - | HP1325 or G185E-5263 or HS01735 or AT5G50950 or G-17782 or EG10357 or EG10356 or EG11162 or G6903 or EG10358 | -
_AICARSYN_RXN_Raer | (S)-2-[5-Amino-1-(5-phospho-D-ribosyl)imidazole-4-carboxamido]succinate <=> Fumarate + 5-Amino-1-(5-Phospho-D-ribosyl)imidazole-4-carboxamide | cytosol | - | YLR359W or HS02059 or G-34506 or EG11314 | -
_AICARTRANSFORM_RXN_Raer | 5-Amino-1-(5-Phospho-D-ribosyl)imidazole-4-carboxamide + 10-Formyltetrahydrofolate <=> 5-Formamido-1-(5-phospho-D-ribosyl)imidazole-4-carboxamide + 5,6,7,8-Tetrahydrofolate | cytosol | - | YMR120C or YLR028C or HS06490 or EG10795 | -
_IMPCYCLOHYDROLASE_RXN_Raer | 5-Formamido-1-(5-phospho-D-ribosyl)imidazole-4-carboxamide => IMP + H2O | cytosol | - | G-11183 or YMR120C or YLR028C or HS06490 or EG10795 | -
_ADENYLOSUCCINATE_SYNTHASE_RXN_Raer | 1-deoxy-1-(N6-lysino)-D-fructose + IMP + GTP => 2 PROTON cy + N6-(1,2-Dicarboxyethyl)-AMP + Phosphate + GDP | cytosol | - | YNL220W or AT3G57610 or EG10790 | -
_AMPSYN_RXN_Raer | N6-(1,2-Dicarboxyethyl)-AMP => Fumarate + AMP | cytosol | - | YLR359W or HS02059 or G-34506 or EG11314 | -
_ASPARTASE_RXN_Raer | Ammonia + Fumarate => 1-deoxy-1-(N6-lysino)-D-fructose | cytosol | - | EG10095 | -
_ARGSUCCINSYN_RXN_Raer | 1-deoxy-1-(N6-lysino)-D-fructose + L-Citrulline + ATP => PROTON cy + N(omega)-(L-Arginino)succinate + Diphosphate + AMP | cytosol | - | G-294 or YOL058W or HS05425 | -
_ARGSUCCINLYA_RXN_Raer | N(omega)-(L-Arginino)succinate => L-Arginine + Fumarate | cytosol | - | G-295 or YHR018C or HS10034 or EG11223 | -
_ARGINASE_RXN_Raer | H2O + L-Arginine => Urea + Ornithine | cytosol | - | G-288 or HS04231 or HS01388 or YPL111W or G-9005 or AT4G08900 or G-11434 or G-11435 | -
_ORNCARBAMTRANSFER_RXN_Raer | Ornithine + Carbamoyl phosphate <=> PROTON cy + L-Citrulline + Phosphate | cytosol | - | G-293 or G-185 or G-149 or YJL088W or HS00516 or AT1G75330 or G-17817 or EG10067 or EG10069 | -
_N_ACETYLGLUTPREDUCT_RXN_Raer | PROTON cy + N-Acetyl-L-glutamyl 5-phosphate + NADPH <=> N-Acetyl-L-glutamate 5-semialdehyde + NADP+ + Phosphate | cytosol | - | G-291 or YER069W or EG10065 | -
_PHOSPHORIBULOKINASE_RXN_Raer | D-Ribulose 5-phosphate + ATP <=> PROTON cy + D-Ribulose 1,5-bisphosphate + ADP | cytosol | - | G-396 or AT1G32060 | -
_RIBULOSE_BISPHOSPHATE_CARBOXYLASE_RXN_Raer | CO2 + D-Ribulose 1,5-bisphosphate + H2O => 2 3-Phospho-D-glycerate + 2 PROTON cy | cytosol | - | G-526 or G-527 or G-10107 or G-10114 or AT5G38430 or AT1G67090 or AT5G38410 or ATCG00490 or AT5G38420 | - Closed in the default model.
_PGLYCDEHYDROG_RXN_Raer | 3-Phospho-D-glycerate + NAD+ <=> PROTON cy + 3-Phosphohydroxypyruvate + NADH | cytosol | - | G-7941 or AT1G17745 or HS01776 or G-58360 or EG10944 | -
_PSERTRANSAM_RXN_Raer | L-Glutamate + 3-Phosphohydroxypyruvate <=> O-Phospho-L-serine + 2-Oxoglutarate | cytosol | - | G-7964 or AT4G35630 or G-12236 or G-12235 or HS05946 or G-58361 or EG10946 | -
_RXN_7774_Raer | PROTON cy + 2-Oxoglutarate => Succinic semialdehyde + CO2 | cytosol | - | G-10533 or G-14847 | -
_SUCCSEMIALDDEHYDROG_RXN_Raer | Succinic semialdehyde + NADP+ + H2O => Succinate + NADPH + 2 PROTON cy | cytosol | - | G185E-4354 or G-12089 or G-14848 or G-14940 or EG11329 | -
_12113_RXN_Raer | 3-Phospho-D-glyceroyl phosphate + NADPH + PROTON cy => Glyceraldehyde 3-phosphate + Phosphate + NADP+ | cytosol | - | AT3G26650 | -
_TRIOSEPISOMERIZATION_RXN_Raer | Dihydroxyacetone phosphate <=> Glyceraldehyde 3-phosphate | cytosol | - | G-401 or G-221 or G-199 or G-9174 or AT3G55440 or G-9939 or G-9940 or G-11104 or G-11158 or HS03441 or EG11015 | -
_F16ALDOLASE_RXN_Raer | 1,6-di-O-phosphono-beta-D-fructofuranose <=> Dihydroxyacetone phosphate + Glyceraldehyde 3-phosphate | cytosol | - | G-402 or G-403 or G-198 or G-9173 or G-17679 or G-17678 or G-9937 or G-11159 or G-11161 or HS03200 or HS07647 or HS06234 or EG10282 or G7129 | -
_SEDOBISALDOL_RXN_Raer | Dihydroxyacetone phosphate + D-Erythrose 4-phosphate <=> Sedoheptulose 1,7-bisphosphate | cytosol | - | G-402 or G-403 or EG10282 | -
_SEDOHEPTULOSE_BISPHOSPHATASE_RXN_Raer | H2O + Sedoheptulose 1,7-bisphosphate => Sedoheptulose 7-phosphate + Phosphate | cytosol | - | G-11888 | -
_1TRANSKETO_RXN_Raer | Sedoheptulose 7-phosphate + Glyceraldehyde 3-phosphate <=> D-Ribose 5-phosphate + D-Xylulose 5-phosphate | cytosol | - | G-404 or G-165 or EG12100 or EG11427 | -
_RIB5PISOM_RXN_Raer | D-Ribose 5-phosphate <=> D-Ribulose 5-phosphate | cytosol | - | G-395 or EG11827 or EG11443 | -
_RIBULP3EPIM_RXN_Raer | D-Xylulose 5-phosphate <=> D-Ribulose 5-phosphate | cytosol | - | G-394 or G-164 or G-7583 or M004 | -
_DARAB5PISOM_RXN_Raer | D-Ribulose 5-phosphate <=> D-Arabinose 5-phosphate | cytosol | - | AT3G54690 or EG10973 or G7662 | -
_RXN_16804_Raer | D-Arabinose 5-phosphate <=> 5-O-phosphonato-D-arabinofuranose | cytosol | - | - | -
_KDO_8PSYNTH_RXN_Raer | 5-O-phosphonato-D-arabinofuranose + H2O + Phosphoenolpyruvate => 3-deoxy-8-O-phosphono-alpha-D-manno-oct-2-ulopyranosonic acid + Phosphate | cytosol | - | AT1G79500 or EG10518 | -
_KDO_8PPHOSPHAT_RXN_Raer | 3-deoxy-8-O-phosphono-alpha-D-manno-oct-2-ulopyranosonic acid + H2O => 3-Deoxy-D-manno-2-octulosonate + Phosphate | cytosol | - | GCQ7-3299 | -
_CPM_KDOSYNTH_RXN_Raer | 3-Deoxy-D-manno-2-octulosonate + CTP <=> CMP-3-deoxy-alpha-D-manno-octulosonic acid + Diphosphate | cytosol | - | G-9254 or EG10519 | -
_KDOTRANS2_RXN_Raer | CMP-3-deoxy-alpha-D-manno-octulosonic acid + KDO-lipid IV(A) <=> KDO(2)-lipid IV(A) + CMP + PROTON cy | cytosol | - | G-11884 or G-11886 or EG10520 | -
_PYRUFLAVREDUCT_RXN_Raer | Acetyl-CoA + CO2 + PROTON cy + 2 Reduced ferredoxin => CoA + 2 Oxidized ferredoxin + Pyruvate | cytosol | - | G-9949 or G-227 or G-226 or G-225 or G-224 or G-9190 or G-9189 or G-9188 or G-9187 or G-9214 or G-9213 or G-9212 or G-9211 or G-9210 or G-9249 or G-9248 or G-9247 or G-9246 or G-10134 or G-11102 or G-11101 or G-11100 or G-11099 or GIO2-1744 or G-9244 | -
_2_OXOGLUTARATE_SYNTHASE_RXN_Raer | CO2 + PROTON cy + 2 Reduced ferredoxin + Succinyl-CoA <=> 2-Oxoglutarate + CoA + 2 Oxidized ferredoxin | cytosol | - | HP0591 or HP0590 or HP0589 or HP0588 or G-9205 or G-9204 or G-9742 or G-9741 or G-9740 or G-9739 or G185E-6687 or G185E-6686 or G-9244 | -
_GABATRANSAM_RXN_Raer | 4-Aminobutanoate + 2-Oxoglutarate <=> Succinic semialdehyde + L-Glutamate | cytosol | - | G-8992 or HS02477 or YGR019W or G-11472 or G6646 or EG10361 | -
_N_ACETYLTRANSFER_RXN_Raer | L-Glutamate + Acetyl-CoA => PROTON cy + N-Acetyl-L-glutamate + CoA | cytosol | - | G-289 or YJL071W or G18NG-12357 or YMR062C or EG10063 | -
_ACETYLGLUTKIN_RXN_Raer | N-Acetyl-L-glutamate + ATP <=> N-Acetyl-L-glutamyl 5-phosphate + ADP | cytosol | - | G-290 or YER069W or EG10064 | -
_RXN_11662_Raer | Acetoacetyl-CoA + NADH + PROTON cy <=> (S)-3-Hydroxybutanoyl-CoA + NAD+ | cytosol | - | G-97 or G-15030 or G-14640 or G-44560 | -
_RXN_11667_Raer | (S)-3-Hydroxybutanoyl-CoA => H2O + Crotonoyl-CoA | cytosol | - | G-98 or G-10256 or G-15030 or G-9169 | -
_BUTYRYL_COA_DEHYDROGENASE_RXN_Raer | Crotonoyl-CoA + ETF-Reduced => Butanoyl-CoA + ETF-Oxidized + PROTON cy | cytosol | - | G-93 or G-9255 or G-10257 or HS04619 | - Closed in the default model.
_PHOSPHATE_BUTYRYLTRANSFERASE_RXN_Raer | Butanoyl-CoA + Phosphate => Butanoyl phosphate + CoA | cytosol | - | G-99 | -
_BUTYRATE_KINASE_RXN_Raer | Butanoyl phosphate + ADP => 1-butanoate + ATP | cytosol | - | G-100 | -
_2839_RXN_Raer | Butanoyl-CoA + Acetoacetate => 1-butanoate + Acetoacetyl-CoA | cytosol | - | G-105 or G-106 | -
_ACETYL_COA_ACETYLTRANSFER_RXN_Raer | 2 Acetyl-CoA <=> Acetoacetyl-CoA + CoA | cytosol | - | EG11672 or G-44561 or G-17752 or AT5G48230 or AT5G47720 or G-14620 or G-15031 or G-10356 or G-10255 or HS01167 or HS04399 or G-9968 or YPL028W or G-96 or G-80394 or G-80637 | -
_RXN_5901_Raer | Acetoacetyl-CoA + NADPH + PROTON cy => (3R)-3-Hydroxybutanoyl-CoA + NADP+ | cytosol | - | G-9969 or G-10357 or G-14621 | -
_3_HYDROXBUTYRYL_COA_DEHYDRATASE_RXN_Raer | (3R)-3-Hydroxybutanoyl-CoA <=> Crotonoyl-CoA + H2O | cytosol | - | G6708 | -
_RXN_8957_Raer | Crotonoyl-CoA + CO2 + NADPH => (2S)-2-ethylmalonyl-CoA + NADP+ | cytosol | - | G-10363 or G-54993 | -
_RXN_16391_Raer | (2S)-2-ethylmalonyl-CoA => (2R)-ethylmalonyl-CoA | cytosol | - | G-43891 | -
_RXN_8958_Raer | (2R)-ethylmalonyl-CoA => (2S)-methylsuccinyl-CoA | cytosol | - | G-43890 | -
_RXN_8959_Raer | (2S)-methylsuccinyl-CoA + ETF-Oxidized + PROTON cy => 2-methylfumaroyl-CoA + ETF-Reduced | cytosol | - | G-43889 | -
_RXN_8960_Raer | 2-methylfumaroyl-CoA + H2O <=> L-erythro-3-methylmalyl-CoA | cytosol | - | G-10358 or G-12550 or G-15079 | -
_RXN_8961_Raer | L-erythro-3-methylmalyl-CoA <=> Glyoxylate + Propanoyl-CoA | cytosol | - | G-10359 or G-10372 or G-12545 or G-54992 | -
_ISOCIT_CLEAV_RXN_Raer | (+)-threo-isocitric acid <=> Glyoxylate + Succinate | cytosol | - | AT3G21720 or G185E-4594 or EG10022 | -
_MALSYN_RXN_Raer | Acetyl-CoA + H2O + Glyoxylate => PROTON cy + L-Malate + CoA | cytosol | - | G185E-6032 or AT5G03860 or YNL117W or YIR031C or G-16070 or HS04862 or EG20080 or EG10023 | -
_11139_RXN_Raer | L-Malate + NAD+ => Pyruvate + CO2 + NADH | cytosol | - | EG10948 or G-44091 or G-17799 or YKL029C | -
_DLACTDEHYDROGNAD_RXN_Raer | Pyruvate + NADH + PROTON cy => D-Lactate + NAD+ | cytosol | - | G-6662 or G-9945 or G-11851 or GIO2-1460 or G592 | -
_PYRUVFORMLY_RXN_Raer | Pyruvate + CoA => Formate + Acetyl-CoA | cytosol | - | G-9371 or G-9974 or G-15453 or EG10701 or G7627 | -
_CITSYN_RXN_Raer | Acetyl-CoA + H2O + Oxaloacetate => Citrate + CoA + PROTON cy | cytosol | - | HP0026 or G185E-5050 or HS00768 or G-12149 or AT2G44350 or G-12552 or G-15977 or YPR001W or EG10402 | -
_ACONITATEDEHYDR_RXN_Raer | Citrate <=> Cis-Aconitate + H2O | cytosol | - | G185E-5659 or G-10385 or G-10384 or G-12154 or AT4G35830 or HS02077 or HS04597 or YLR304C or EG12316 or EG11325 | -
_ACONITATEHYDR_RXN_Raer | Cis-Aconitate + H2O <=> (+)-threo-isocitric acid | cytosol | - | G185E-5659 or AT4G35830 or HS04597 or HS02077 or YLR304C or EG12316 or EG11325 | -
_ATP_CITRATE_PRO_S__LYASE_RXN_Raer | Citrate + CoA + ATP <=> Oxaloacetate + Acetyl-CoA + Phosphate + ADP | cytosol | - | G-9209 or G-9208 or AT5G49460 or AT1G10670 or HS05535 | -
_ACETALD_DEHYDROG_RXN_Raer | Acetyl-CoA + NADH + PROTON cy <=> Acetaldehyde + CoA + NAD+ | cytosol | - | G-80416 or G-101 or G-521 or G-8866 or G-9793 or GIO2-535 or STM2463 or EG10031 or M014 or G7285 | -
_ALCOHOL_DEHYDROG_RXN_Raer | Acetaldehyde + NADH + PROTON cy <=> Ethanol + NAD+ | cytosol | - | HS08983 or G-8608 or G-9977 or G-11534 or G-11535 or G-11540 or G-101 or G-14976 or GIO2-535 or YOL086C or YMR303C or YMR083W or YBR145W or G18NG-9876 or STM2461 or EG10031 or G6775 | -
_RXN0_5507_Raer | (2R,3S)-3-(2-amino-4-oxo-3,4,7,8-tetrahydropteridin-6-yl)-2,3-dihydroxypropyl tetrahydrogen triphosphate + H2O <=> Acetaldehyde + 6-carboxy-5,6,7,8-tetrahydropterin + Inorganic triphosphate + 2 PROTON cy | cytosol | - | BSU13730 or G7431 | -
_DEOXYRIBOSE_P_ALD_RXN_Raer | 2-Deoxy-D-ribose 5-phosphate <=> Glyceraldehyde 3-phosphate + Acetaldehyde | cytosol | - | G-80403 or EG10221 | -
_RXN_21316_Raer | 5-deoxyribulose 1-phosphate <=> Dihydroxyacetone phosphate + Acetaldehyde | cytosol | - | G-80669 or G-80668 | -
_GLYC3PDEHYDROGBIOSYN_RXN_Raer | Dihydroxyacetone phosphate + NADH + PROTON cy <=> Glycerol 3-phosphate + NAD+ | cytosol | - | G-14980 or G-55147 or EG20091 | -
_RXN_1381_Raer | Acyl-CoA + Glycerol 3-phosphate <=> 1 Acyl sn glycerol 3 phosphate + CoA | cytosol | - | YKR067W or G3O-4104 or AT5G60620 or HS04350 or EG10740 | -
_RXN_1623_Raer | Acyl-CoA + 1 Acyl sn glycerol 3 phosphate <=> a 1,2-diacyl-sn-glycerol 3-phosphate + CoA | cytosol | - | LAT1 or G-9398 or HS00452 or HS09762 or HS09990 or HS08470 or HS08034 or YDL052C or EG11377 | -
_CDPDIGLYSYN_RXN_Raer | CTP + a 1,2-diacyl-sn-glycerol 3-phosphate + PROTON cy <=> CDP-diacylglycerol(2-) + Diphosphate | cytosol | - | AT1G62430 or AT5G04490 or HS08895 or HS02232 or G-44706 or EG10139 | -
_PHOSPHAGLYPSYN_RXN_Raer | CDP-diacylglycerol(2-) + Glycerol 3-phosphate <=> CMP + Phosphatidylglycerophosphate (Ecoli) + PROTON cy | cytosol | - | AT2G39290 or AT3G55030 or HS01560 or G-44705 or EG10706 | -
_PGPPHOSPHA_RXN_Raer | Phosphatidylglycerophosphate (Ecoli) + H2O <=> 1,2-diacyl-sn-glycero-3-phospho-(1'-sn-glycerol) + Phosphate | cytosol | - | G-44708 or EG10705 or EG11371 or EG10704 | -
_RXN0_7012_Raer | 1,2-diacyl-sn-glycero-3-phospho-(1'-sn-glycerol) + L-1-PHOSPHATIDYL-ETHANOLAMINE <=> Cardiolipin + Ethanolamine | cytosol | - | G6551 | -
_BM_Phospholipids_Raer | 8e-06 Phosphatidylserine + 0.000107006 L-1-PHOSPHATIDYL-ETHANOLAMINE + 3.5e-06 16:1 + 1.1e-05 Cardiolipin + 3.46667e-05 1,2-diacyl-sn-glycero-3-phospho-(1'-sn-glycerol) => Phospholipids | cytosol | - | - | -
_BIOMASS_Raer | 0.95059 Amino_Acids + 0.95059 FAME + 0.95059 Phospholipids + 0.95059 Intracellular_Metabolites + 0.95059 Cofactors + 0.95059 Peptidoglycan + 0.95059 RNA + 0.95059 DNA + 0.95059 Carbohydrates + 0.0063 ATP + 0.0063 H2O + 0.001 NADPH + 0.002 NADH => biomass + 0.0063 ADP + 0.0063 Phosphate + 0.00815342 PROTON cy + 0.001 NADP+ + 0.002 NAD+ | cytosol | - | - | -
_P_PANTOCYSDECARB_RXN_Raer | PROTON cy + N-((R)-4-Phosphopantothenoyl)-L-cysteine => (2R)-2-Hydroxy-N-(3-((2-mercaptoethyl)amino)-3-oxopropyl)-3,3-dimethyl-4-(phosphonooxy)butanamide + CO2 | cytosol | - | AT3G18030 or YKR072C or YOR054C or YKL088W or HS13735 or EG10004 | -
_PANTEPADENYLYLTRAN_RXN_Raer | PROTON cy + (2R)-2-Hydroxy-N-(3-((2-mercaptoethyl)amino)-3-oxopropyl)-3,3-dimethyl-4-(phosphonooxy)butanamide + ATP => Dephospho-CoA + Diphosphate | cytosol | - | AT2G18250 or YGR277C or HS00931 or EG11190 | -
_DEPHOSPHOCOAKIN_RXN_Raer | Dephospho-CoA + ATP => PROTON cy + CoA + ADP | cytosol | - | AT2G27490 or YDR196C or HS00931 or EG12312 | -
_ASPARTATE_SEMIALDEHYDE_DEHYDROGENASE_RXN_Raer | 4-Phospho-L-aspartate + NADPH + PROTON cy <=> L-Aspartate 4-semialdehyde + Phosphate + NADP+ | cytosol | - | G-55013 or G-5064 or AT1G14810 or G-12137 or G-58241 or EG10088 | -
_R101_RXN_Raer | L-Aspartate 4-semialdehyde + L-Glutamate => L-2,4-Diaminobutanoate + 2-Oxoglutarate | cytosol | - | G-130 or G-18 or G-11721 or G-11911 or G-12135 or G-58273 | -
_RXN_7751_Raer | (2S,3S)-2-amino-3-methylbutanedioate + 2-Oxoglutarate <=> L-Glutamate + (2S)-2-methyl-3-oxobutanedioic acid | cytosol | - | - | -
_GLUTAMATE_N_ACETYLTRANSFERASE_RXN_Raer | L-Glutamate + N2-Acetyl-L-ornithine => N-Acetyl-L-glutamate + Ornithine | cytosol | - | G-289 or YMR062C | -
_ACETYLORNDEACET_RXN_Raer | N2-Acetyl-L-ornithine + H2O <=> Ornithine + Acetate | cytosol | - | G-298 or EG11286 | -
_ACETATEKIN_RXN_Raer | ADP + Acetyl phosphate <=> ATP + Acetate | cytosol | - | G-103 or G-383 or G-229 or G-154 or G-10260 or GIO2-1257 or STM2468 or STM2469 or G-58764 or EG11809 or EG10027 | -
_R11_RXN_Raer | Butanoyl-CoA + Acetate => 1-butanoate + Acetyl-CoA | cytosol | - | G-10261 | -
_PHOSACETYLTRANS_RXN_Raer | Phosphate + Acetyl-CoA <=> Acetyl phosphate + CoA | cytosol | - | G-102 or G-357 or G-228 or G-153 or G-2721 or G-9946 or G-10258 or G-12228 or STM2047 or GIO2-991 or EG20173 or G7288 | -
_R125_RXN_Raer | (5S)-5-amino-3-oxohexanoic acid + Acetyl-CoA => 3'-phosphoadenosine 5'-{3-[(3R)-4-{[3-({2-[(L-3-aminobutanoyl)sulfanyl]ethyl}amino)-3-oxopropyl]amino}-3-hydroxy-2,2-dimethyl-4-oxobutyl] dihydrogen diphosphate} + Acetoacetate | cytosol | - | G-10295 | - Closed in the default model.
_ACETOACETATE_DECARBOXYLASE_RXN_Raer | Acetoacetate + PROTON cy => Acetone + CO2 | cytosol | - | G-104 | -
_ISOPROPANOL_DEHYDROGENASE_NADP__RXN_Raer | Acetone + NADPH + PROTON cy => 2-Propanol + NADP+ | cytosol | - | HS08983 or G-14637 | -
_RXNI_2_Raer | Succinyl-CoA + Acetoacetate => Succinate + Acetoacetyl-CoA | cytosol | - | HP0691 or HP0692 or HS01447 | -
_ACETOACETYL_COA_TRANSFER_RXN_Raer | Acetate + Acetoacetyl-CoA => Acetyl-CoA + Acetoacetate | cytosol | - | G-105 or G-106 or EG11669 or EG11670 | -
_RXN_2802_Raer | 2 Acetyl-CoA + CO2 + ETF-Oxidized + 2 NADPH + 2 PROTON cy => CoA + ETF-Reduced + Glyoxylate + 2 NADP+ + Propanoyl-CoA | cytosol | - | - | - Closed in the default model.
_SERINE_GLYOXYLATE_AMINOTRANSFERASE_RXN_Raer | Glyoxylate + L-Serine <=> Glycine + Hydroxypyruvate | cytosol | - | G-3301 or G-3286 or AGT1 | -
_5_AMINOLEVULINIC_ACID_SYNTHASE_RXN_Raer | PROTON cy + Glycine + Succinyl-CoA => CO2 + CoA + 5-Amino-4-oxopentanoate | cytosol | - | G-9025 or G-10074 or HS08311 or HS00424 or G-34494 | -
_PORPHOBILSYNTH_RXN_Raer | 2 5-Amino-4-oxopentanoate => Porphobilinogen + PROTON cy + 2 H2O | cytosol | - | G-9030 or G-10084 or HS07501 or EG10428 | -
_OHMETHYLBILANESYN_RXN_Raer | 4 Porphobilinogen + H2O => 4 Ammonia + Hydroxymethylbilane | cytosol | - | AT5G08280 or G-9032 or HS07607 or EG10429 | -
_UROGENIIISYN_RXN_Raer | Hydroxymethylbilane <=> Uroporphyrinogen III + H2O | cytosol | - | AT2G26540 or HS07569 or EG10430 | -
_UROGENDECARBOX_RXN_Raer | 4 PROTON cy + Uroporphyrinogen III => 4 CO2 + Coproporphyrinogen III | cytosol | - | G-9033 or G-9152 or G-11371 or HS04993 or BSU10120 or EG11543 | -
_RXN0_1461_Raer | Coproporphyrinogen III + O2 + 2 PROTON cy => 2 CO2 + Protoporphyrinogen IX + 2 H2O | cytosol | - | G-9034 or AT1G03475 or G-9144 or HS01369 or EG12189 | -
_PROTOPORGENOXI_RXN_Raer | 3 O2 + Protoporphyrinogen IX => 3 Hydrogen peroxide + Protoporphyrin | cytosol | - | AT4G01690 or G-9139 or HS07011 or G-15222 or EG11485 | -
_PROTOHEMEFERROCHELAT_RXN_Raer | Protoporphyrin + Fe2+ => Protoheme + 2 PROTON cy | cytosol | - | G-9035 or G-14831 or HS00891 or G7266 or EG11735 or EG10431 | -
_BM_Cofactors_Raer | 1.615e-07 Thiamine diphosphate [cytosol] + 1.615e-07 Riboflavin [cytosol] + 6.3e-11 Adenosylcobalamin [cytosol] + 2.2e-07 Ubiquinol [intramembrane] + 3.38667e-07 CoA [cytosol] + 2.2e-07 FMN [cytosol] + 2.21e-07 10-Formyltetrahydrofolate [cytosol] + 2.21e-07 FAD [cytosol] + 2.2e-07 Reduced glutathione [cytosol] + 2.23e-07 2-Octaprenylphenol [cytosol] + 2.23e-07 5,10-Methylenetetrahydrofolate [cytosol] + 2.23e-07 Pyridoxal 5'-phosphate [cytosol] + 2.21e-07 (S)-S-adenosyl-L-methionine [cytosol] + 2.23e-07 5,6,7,8-Tetrahydrofolate [cytosol] + 1e-07 Menaquinol [intramembrane] + 2.2e-07 Protoheme [cytosol] => Cofactors [cytosol] | several | - | - | -
_DIAMINOPIMDECARB_RXN_Raer | Meso-2,6-Diaminoheptanedioate + PROTON cy => L-Lysine + CO2 | cytosol | - | G-5081 or AT3G14390 or AT5G11880 or EG10549 | -
_LYSINE_23_AMINOMUTASE_RXN_Raer | L-Lysine => (3S)-3,6-Diaminohexanoate | cytosol | - | G-9484 or G-10292 | -
_BETA_LYSINE_56_AMINOMUTASE_RXN_Raer | (3S)-3,6-Diaminohexanoate <=> (3S,5S)-3,5-diaminocaproic acid | cytosol | - | G-9489 or G-9488 or G-10294 or G-10293 | -
_14111_RXN_Raer | (3S,5S)-3,5-diaminocaproic acid + NAD+ + H2O => PROTON cy + (5S)-5-amino-3-oxohexanoic acid + Ammonia + NADH | cytosol | - | G-10291 | -
_DTDPGLUCOSEPP_RXN_Raer | DTTP + 1-O-phosphono-alpha-D-glucopyranose + PROTON cy <=> DTDPglucose + Diphosphate | cytosol | - | G-14788 or G-14824 or G-14872 or G-14873 or G-14891 or G-15268 or G-15349 or G-16079 or G-17639 or G-17851 or G-17882 or G-27219 or G-12396 or G-44102 or G-44655 or G-58749 or EG11454 or EG11978 | -
_DTDPGLUCDEHYDRAT_RXN_Raer | DTDPglucose => H2O + DTDP-4-dehydro-6-deoxy-D-glucose | cytosol | - | G-14772 or G-14822 or G-14871 or G-14874 or G-14890 or G-15269 or G-15350 or G-16080 or G-17640 or G-17852 or G-17881 or G-27220 or G-12397 or G-44101 or G-44656 or EG11453 or EG12412 | -
_DTDPDEHYDRHAMEPIM_RXN_Raer | DTDP-4-dehydro-6-deoxy-D-glucose => DTDP-4-KETO-L-RHAMNOSE | cytosol | - | G-15270 or G-16081 or G-27221 or G-44657 or AT1G63000 or EG11979 | -
_DTDPDEHYRHAMREDUCT_RXN_Raer | DTDP-4-KETO-L-RHAMNOSE + NADPH + PROTON cy <=> Thymidine 5'-(trihydrogen diphosphate), P'-(6-deoxy-beta-L-mannopyranosyl) ester + NADP+ | cytosol | - | G-15271 or G-27222 or AT1G63000 | -
_ACYLCOADEHYDROG_RXN_Raer | 2,3,4-saturated fatty acyl CoA(4-) + ETF-Oxidized + PROTON cy => 2,3-trans-enoyl CoA + ETF-Reduced | cytosol | - | G6105 | -
_ENOYL_COA_HYDRAT_RXN_Raer | 2,3-trans-enoyl CoA + H2O => (S)-3-Hydroxyacyl-CoA | cytosol | - | G-9338 or AT4G29010 or HS03720 or HS05132 or G1G01-2277 or G7212 or EG10279 | -
_OHBUTYRYL_COA_EPIM_RXN_Raer | (3R)-3-Hydroxyacyl-CoA <=> (S)-3-Hydroxyacyl-CoA | cytosol | - | G-9338 or G1G01-2277 or G7212 or EG10279 | -
_OHACYL_COA_DEHYDROG_RXN_Raer | (S)-3-Hydroxyacyl-CoA + NAD+ => 3-Oxoacyl-CoA + NADH + PROTON cy | cytosol | - | G-9338 or HS01071 or HS06563 or HS03720 or AT3G06860 or G1G01-2277 or G7212 or EG10279 | -
_KETOACYLCOATHIOL_RXN_Raer | 3-Oxoacyl-CoA + CoA => 2,3,4-saturated fatty acyl CoA(4-) + Acetyl-CoA | cytosol | - | G-2292 or AT2G33150 or HS00752 or HS09539 or HS03991 or HS06436 or YIL160C or G1G01-2278 or G7213 or EG10278 | - Closed in the default model.
_MALYL_COA_LYASE_RXN_Raer | (3S)-3-Carboxy-3-hydroxypropanoyl-CoA <=> Glyoxylate + Acetyl-CoA | cytosol | - | G-2882 or G-10359 or G-10372 or G-12545 or G-54992 or G-12554 | -
_RXN_8889_Raer | Acetyl-CoA + Gamma-hydroxybutyrate => Acetate + 4-Hydroxybutanoyl-CoA | cytosol | - | G-10254 or G-10270 | -
_RXN_8890_Raer | 4-Hydroxybutanoyl-CoA => Crotonoyl-CoA + H2O | cytosol | - | G-54996 or G-10490 or G-10271 | -
_RXN_16834_Raer | Crotonoyl-CoA + 2 NADH + 2 Oxidized ferredoxin => Butanoyl-CoA + 2 NAD+ + 2 Reduced ferredoxin | cytosol | - | - | -
_BUTANAL_DEHYDROGENASE_RXN_Raer | Butanoyl-CoA + NADH + PROTON cy <=> Butanal + CoA + NAD+ | cytosol | - | G-101 or G-12174 | -
_ENZRXN_201_RXN_Raer | PROTON cy + Butanal + NADPH => 1-Butanol + NADP+ | cytosol | - | G-12172 or AT1G54870 or AT3G04000 or AT2G24190 or AT2G37770 | -
_RXN_161_Raer | Butanal + NADH + PROTON cy => 1-Butanol + NAD+ | cytosol | - | G-91 or G-92 or G-101 or G-12174 or G3O-32155 | -
_ISPH2_RXN_Raer | 1-hydroxy-2-methyl-2-(E)-butenyl 4-diphosphate + 2 PROTON cy + 2 Reduced ferredoxin => Isopentenyl diphosphate + 2 Oxidized ferredoxin + H2O | cytosol | - | AT4G34350 or EG11081 | -
_IPPISOM_RXN_Raer | Isopentenyl diphosphate <=> Dimethylallyl diphosphate | cytosol | - | G-80645 or G-80641 or YPL117C or AT5G16440 or AT3G02780 or G-11191 or HS07522 or HS00895 or G7508 | -
_GPPSYN_RXN_Raer | Dimethylallyl diphosphate + Isopentenyl diphosphate => Geranyl diphosphate + Diphosphate | cytosol | - | YJL167W or G-9077 or AT5G47770 or G-9296 or G-9295 or AT2G34630 or GGPS1-C or HS07859 or HS08528 or G-11193 or G-15524 or G-15939 or G-15940 or G-17857 or G-43989 or G-44303 or EG10508 | -
_25168_RXN_Raer | Geranyl diphosphate + Isopentenyl diphosphate => Diphosphate + (2Z,6E)-3,7,11-trimethyldodeca-2,6,10-trien-1-yl diphosphate | cytosol | - | G185E-5248 | -
_RXN_11023_Raer | (2Z,6E)-3,7,11-trimethyldodeca-2,6,10-trien-1-yl diphosphate + 7 Isopentenyl diphosphate => (2Z,6Z,10Z,14Z,18Z,22Z,26Z,30Z,34E)-3,7,11,15,19,23,27,31,35,39-decamethyltetraconta-2,6,10,14,18,22,26,30,34,38-decaen-1-yl trihydrogen diphosphate + 7 Diphosphate | cytosol | - | G185E-6587 | -
_RXN_11027_Raer | (2Z,6Z,10Z,14Z,18Z,22Z,26Z,30Z,34E)-3,7,11,15,19,23,27,31,35,39-decamethyltetraconta-2,6,10,14,18,22,26,30,34,38-decaen-1-yl trihydrogen diphosphate + H2O => (2Z,6Z,10Z,14Z,18Z,22Z,26Z,30Z,34E)-3,7,11,15,19,23,27,31,35,39-decamethyltetraconta-2,6,10,14,18,22,26,30,34,38-decaen-1-yl phosphate + Phosphate + PROTON cy | cytosol | - | G185E-6342 | -